# Cardiolipin Biosynthesis CL(14:0/18:2(9Z,11Z)/22:0/a-25:0) (SMP0221016, PW222709)

Organism: Homo sapiens
Category: Metabolic

## Reactions among these elements
1. Dihydroxyacetone phosphate + NADH => Glycerol 3-phosphate + NAD; catalysed by Glycerol-3-phosphate dehydrogenase [NAD(+)], cytoplasmic (GPD1)
2. CDP-DG(14:0/18:1(9Z)) + Glycerol 3-phosphate => PGP(14:0/18:1(9Z)) + Cytidine monophosphate; catalysed by CDP-diacylglycerol--glycerol-3-phosphate 3-phosphatidyltransferase, mitochondrial
3. Tetradecanoyl-CoA  + Glycerol 3-phosphate => Coenzyme A + LysoPA(14:0/0:0); catalysed by Glycerol-3-phosphate acyltransferase (GPAM), glycerol-3-phosphate acyltransferase
4. LysoPA(14:0/0:0) + Oleoyl-CoA => Coenzyme A + PA(14:0/18:1(9Z)); catalysed by 1-Acyl-sn-glycerol-3-phosphate acyltransferase epsilon

## Proteins
Glycerol-3-phosphate dehydrogenase [NAD(+)], cytoplasmic (GPD1, P21695); 1-Acyl-sn-glycerol-3-phosphate acyltransferase epsilon (AGPAT5, Q9NUQ2); Phosphatidate cytidylyltransferase 2 (CDS2, O95674); CDP-diacylglycerol--glycerol-3-phosphate 3-phosphatidyltransferase, mitochondrial (PGS1, Q32NB8); Phosphatidylglycerophosphatase and protein-tyrosine phosphatase 1 (PTPMT1, Q8WUK0); Cardiolipin synthase (CRLS1, Q9UJA2); Glycerol-3-phosphate acyltransferase

## Genes in the diagram
GPAM

## Metabolites
CDP-DG(14:0/18:1(9Z)); Coenzyme A; Cytidine monophosphate; Cytidine triphosphate; Dihydroxyacetone phosphate; Glycerol 3-phosphate; Hydrogen Ion; LysoPA(14:0/0:0); NAD; NADH; Oleoyl-CoA; PA(14:0/18:1(9Z)); PG(16:0/16:0); PGP(14:0/18:1(9Z)); Phosphate; Pyrophosphate; Tetradecanoyl-CoA ; Water

## Summary
Cardiolipin (CL) is an important component of the inner mitochondrial membrane where it constitutes about 20% of the total lipid composition. It is essential for the optimal function of numerous enzymes that are involved in mitochondrial energy metabolism (Wikipedia). Cardiolipin biosynthesis occurs mainly in the mitochondria, but there also exists an alternative synthesis route for CDP-diacylglycerol that takes place in the endoplasmic reticulum. This second route may supplement this pathway. All membrane-localized enzymes are coloured dark green in the image. First, dihydroxyacetone phosphate (or glycerone phosphate) from glycolysis is used by the cytosolic enzyme glycerol-3-phosphate dehydrogenase [NAD(+)] to synthesize sn-glycerol 3-phosphate. Second, the mitochondrial outer membrane enzyme glycerol-3-phosphate acyltransferase esterifies an acyl-group to the sn-1 position of sn-glycerol 3-phosphate to form 1-acyl-sn-glycerol 3-phosphate (lysophosphatidic acid or LPA). Third, the enzyme 1-acyl-sn-glycerol-3-phosphate acyltransferase converts LPA into phosphatidic acid (PA or 1,2-diacyl-sn-glycerol 3-phosphate) by esterifying an acyl-group to the sn-2 position of the glycerol backbone. PA is then transferred to the inner mitochondrial membrane to continue cardiolipin synthesis. Fourth, magnesium-dependent phosphatidate cytidylyltransferase catalyzes the conversion of PA into CDP-diacylglycerol. Fifth, CDP-diacylglycerol--glycerol-3-phosphate 3-phosphatidyltransferase synthesizes phosphatidylglycerophosphate (PGP). Sixth, phosphatidylglycerophosphatase and protein-tyrosine phosphatase dephosphorylates PGP to form phosphatidylglycerol (PG). Last, cardiolipin synthase catalyzes the synthesis of cardiolipin by transferring a phosphatidyl group from a second CDP-diacylglycerol to PG. It requires a divalent metal cation cofactor.

## References
PMID 16678169, PMID 21173190, PMID 22409430, PMID 16460752, PMID 24549054, PMID 7772607, PMID 14702039, PMID 17974005